Cardiolipin Biosynthesis CL(8:0/11:0/a-21:0/22:0) (SMP0231642)

Organism: Homo sapiens
Category: Metabolite Pathway / Metabolic

Summary
Cardiolipin (CL) is an important component of the inner mitochondrial membrane where it constitutes about 20% of the total lipid composition. It is essential for the optimal function of numerous enzymes that are involved in mitochondrial energy metabolism (Wikipedia). Cardiolipin biosynthesis occurs mainly in the mitochondria, but there also exists an alternative synthesis route for CDP-diacylglycerol that takes place in the endoplasmic reticulum. This second route may supplement this pathway. All membrane-localized enzymes are coloured dark green in the image. First, dihydroxyacetone phosphate (or glycerone phosphate) from glycolysis is used by the cytosolic enzyme glycerol-3-phosphate dehydrogenase [NAD(+)] to synthesize sn-glycerol 3-phosphate. Second, the mitochondrial outer membrane enzyme glycerol-3-phosphate acyltransferase esterifies an acyl-group to the sn-1 position of sn-glycerol 3-phosphate to form 1-acyl-sn-glycerol 3-phosphate (lysophosphatidic acid or LPA). Third, the enzyme 1-acyl-sn-glycerol-3-phosphate acyltransferase converts LPA into phosphatidic acid (PA or 1,2-diacyl-sn-glycerol 3-phosphate) by esterifying an acyl-group to the sn-2 position of the glycerol backbone. PA is then transferred to the inner mitochondrial membrane to continue cardiolipin synthesis. Fourth, magnesium-dependent phosphatidate cytidylyltransferase catalyzes the conversion of PA into CDP-diacylglycerol. Fifth, CDP-diacylglycerol--glycerol-3-phosphate 3-phosphatidyltransferase synthesizes phosphatidylglycerophosphate (PGP). Sixth, phosphatidylglycerophosphatase and protein-tyrosine phosphatase dephosphorylates PGP to form phosphatidylglycerol (PG). Last, cardiolipin synthase catalyzes the synthesis of cardiolipin by transferring a phosphatidyl group from a second CDP-diacylglycerol to PG. It requires a divalent metal cation cofactor.

Proteins
Glycerol-3-phosphate dehydrogenase [NAD(+)], cytoplasmic (GPD1, P21695); 1-Acyl-sn-glycerol-3-phosphate acyltransferase epsilon (AGPAT5, Q9NUQ2); Phosphatidate cytidylyltransferase 2 (CDS2, O95674); CDP-diacylglycerol--glycerol-3-phosphate 3-phosphatidyltransferase, mitochondrial (PGS1, Q32NB8); Phosphatidylglycerophosphatase and protein-tyrosine phosphatase 1 (PTPMT1, Q8WUK0); Cardiolipin synthase (CRLS1, Q9UJA2); Glycerol-3-phosphate acyltransferase

Genes in the diagram
GPAM

Metabolites
Coenzyme A; Cytidine monophosphate; Cytidine triphosphate; Dihydroxyacetone phosphate; Glycerol 3-phosphate; Hydrogen Ion; LysoPA(8:0/0:0); NAD; NADH; Octanoyl-CoA; PG(16:0/16:0); Phosphate; Pyrophosphate; Undecanoyl-CoA; Water

Reactions among these elements
1. Dihydroxyacetone phosphate + NADH => Glycerol 3-phosphate + NAD; enzyme: Glycerol-3-phosphate dehydrogenase [NAD(+)], cytoplasmic (GPD1)
2. Octanoyl-CoA + Glycerol 3-phosphate => Coenzyme A + LysoPA(8:0/0:0); enzyme: Glycerol-3-phosphate acyltransferase (GPAM)

References
PMID 16678169, PMID 21173190, PMID 22409430, PMID 18238778, PMID 24549054, PMID 7772607, PMID 14702039, PMID 17974005